Lactobacillus acidophilus (jmcamza/biotech-strains-gems): Cofactor and Prosthetic Group Biosynthesis
Organism: Lactobacillus acidophilus
51 reactions and 31 genes.
The model file names no subsystems; reactions are grouped by the subsystem or pathway that their identifiers have in BiGG, VMH, KEGG or MetaCyc, so a group may be only a fragment of its pathway.

1. Acyl-carrier protein synthase, EC 2.7.8.7
   Apoprotein + CoA => Acyl carrier protein + H+ + Adenosine 3',5'-bisphosphate  (cytosol)
   Genes: acpS [WP_011254099_1]

2. Dihydrofolate reductase, EC 1.5.1.3
   7,8-Dihydrofolate + H+ + NADPH <=> NADP+ + 5,6,7,8-Tetrahydrofolate  (cytosol)
   Genes: SO785_RS04170 [WP_003546982_1]

3. Erythrose 4-phosphate dehydrogenase, EC 1.2.1.72
   D-Erythrose 4-phosphate + H2O + NAD+ <=> 4-Phospho-D-erythronate + 2 H+ + NADH  (cytosol)

4. Erythronate 4-phosphate (4per) dehydrogenase, EC 1.1.1.290
   4-Phospho-D-erythronate + NAD+ <=> H+ + NADH + 2-Oxo-3-hydroxy-4-phosphobutanoate  (cytosol)

5. O-Phospho-4-hydroxy-L-threonine:2-oxoglutarate aminotransferase, EC 2.6.1.52
   L-Glutamate + 2-Oxo-3-hydroxy-4-phosphobutanoate <=> 2-Oxoglutarate + O-Phospho-4-hydroxy-L-threonine  (cytosol)

6. 4-Hydroxy-L-threonine synthase, EC 4.2.3.1
   H2O + O-Phospho-4-hydroxy-L-threonine => 4-Hydroxy-L-threonine + Phosphate  (cytosol)
   Genes: thrC [WP_003547727_1]

7. 4-Hydroxy-L-threonine kinase, EC 2.7.1
   4-Hydroxy-L-threonine + ATP => ADP + H+ + O-Phospho-4-hydroxy-L-threonine  (cytosol)

8. Pyridoxine 5'-phosphate synthase
   1-deoxy-D-xylulose 5-phosphate + NAD+ + O-Phospho-4-hydroxy-L-threonine => CO2 + H+ + 2 H2O + NADH + Pyridoxine 5'-phosphate + Phosphate  (cytosol)

9. Pyridoxine 5-phosphate phosphatase, EC 3.1.3.74
   H2O + Pyridoxine 5'-phosphate => Phosphate + Pyridoxine  (cytosol)
   Genes: SO785_RS05130 [WP_003546611_1]

10. Glutathione oxidoreductase, EC 1.8.1.7
   Oxidized glutathione + H+ + NADPH <=> 2 Reduced glutathione + NADP+  (cytosol)
   Genes: SO785_RS03220 [WP_003547445_1] or SO785_RS02705 [WP_011254382_1]

11. GTP diphosphokinase, EC 2.7.6.5
   ATP + GTP => AMP + Guanosine 3'-diphosphate 5'-triphosphate + H+  (cytosol)
   Genes: SO785_RS05395 [WP_003546495_1] or SO785_RS04030 [WP_011254292_1]

12. Guanosine 3'-diphosphate 5'-triphosphate 3'-diphosphatase, EC 3.1.7.2
   Guanosine 3'-diphosphate 5'-triphosphate + H2O => GTP + Diphosphate  (cytosol)

13. Isopentenyl-diphosphate D-isomerase, EC 5.3.3.2
   Isopentenyl diphosphate <=> Dimethylallyl diphosphate  (cytosol)
   Genes: fni [WP_011254369_1]

14. Dimethylallyltranstransferase, EC 2.5.1.1
   Dimethylallyl diphosphate + Isopentenyl diphosphate => Geranyl diphosphate + Diphosphate  (cytosol)
   Genes: SO785_RS02220 [WP_003547935_1]

15. Geranyltranstransferase, EC 2.5.1.10
   Geranyl diphosphate + Isopentenyl diphosphate => Farnesyl diphosphate + Diphosphate  (cytosol)
   Genes: SO785_RS02220 [WP_003547935_1]

16. Octaprenyl pyrophosphate synthase, EC 2.5.1.90
   Farnesyl diphosphate + 5 Isopentenyl diphosphate => All-trans-Octaprenyl diphosphate + 5 Diphosphate  (cytosol)

17. 1,4-dihydroxy-2-naphthoate octaprenyltransferase, EC 2.5.1.74
   1,4-Dihydroxy-2-naphthoate + H+ + All-trans-Octaprenyl diphosphate => 2-Demethylmenaquinol 8 + CO2 + Diphosphate  (cytosol)

18. S-adenosylmethione:2-demthylmenaquinole methyltransferase (menaquinone 8), EC 2.1.1.163
   2-Demethylmenaquinol 8 + S-Adenosyl-L-methionine => S-Adenosyl-L-homocysteine + H+ + Menaquinol 8  (cytosol)

19. NAD diphosphatase, EC 3.6.1.9
   H2O + NAD+ => AMP + 2 H+ + NMN  (cytosol)
   Genes: ligA [WP_003546277_1]

20. Nicotinamide-nucleotide adenylyltransferase, EC 2.7.7.18
   ATP + H+ + NMN => NAD+ + Diphosphate  (cytosol)
   Genes: SO785_RS01285 [WP_003548315_1]

21. NAD kinase, EC 2.7.1.23
   ATP + NAD+ => ADP + H+ + NADP+  (cytosol)
   Genes: SO785_RS05390 [WP_011254215_1]

22. NAD nucleosidase, EC 3.5.1.-
   H2O + NAD+ => ADPribose + H+ + Nicotinamide  (cytosol)

23. Nicotinamidase, EC 3.5.1.19
   H2O + Nicotinamide => Nicotinate + Ammonium  (cytosol)
   Genes: SO785_RS01800 [WP_011254459_1]

24. NAD synthase (nh3), EC 6.3.1.5
   ATP + Deamino-NAD+ + Ammonium => AMP + H+ + NAD+ + Diphosphate  (cytosol)
   Genes: nadE [WP_003546262_1]

25. Naphthoate synthase, EC 4.1.3.36
   O-Succinylbenzoyl-CoA => CoA + 1,4-Dihydroxy-2-naphthoate  (cytosol)

26. Pantothenate kinase, EC 2.7.1.33
   ATP + (R)-Pantothenate => D-4'-Phosphopantothenate + ADP + H+  (cytosol)
   Genes: udk [WP_003546365_1] or coaA [WP_003550009_1]

27. Phosphopantothenate-cysteine ligase, EC 6.3.2.5
   D-4'-Phosphopantothenate + CTP + L-Cysteine => N-((R)-4-Phosphopantothenoyl)-L-cysteine + CMP + H+ + Diphosphate  (cytosol)
   Genes: coaBC [WP_011254293_1]

28. Phosphopantothenoylcysteine decarboxylase, EC 4.1.1.36
   N-((R)-4-Phosphopantothenoyl)-L-cysteine + H+ => CO2 + Pantetheine 4'-phosphate  (cytosol)
   Genes: coaBC [WP_011254293_1]

29. Pantetheine-phosphate adenylyltransferase, EC 2.7.7.3
   ATP + H+ + Pantetheine 4'-phosphate => Dephospho-CoA + Diphosphate  (cytosol)
   Genes: coaD [WP_003546847_1] or citC [WP_003547009_1]

30. Dephospho-CoA kinase, EC 2.7.1.24
   ATP + Dephospho-CoA => ADP + CoA + H+  (cytosol)
   Genes: coaE [WP_003548347_1]

31. Riboflavin kinase, EC 2.7.1.26
   ATP + Riboflavin => ADP + FMN + H+  (cytosol)
   Genes: ribF [WP_003547803_1]

32. FMN adenylyltransferase, EC 2.7.7.2
   ATP + FMN + H+ => FAD + Diphosphate  (cytosol)
   Genes: ribF [WP_003547803_1]

33. FMN reductase, EC 1.5.1.42
   FMN + H+ + NADH => Reduced FMN + NAD+  (cytosol)
   Genes: SO785_RS09415 [WP_003549689_1] or WP_075917335.1

34. FMN reductase, EC 1.5.1.39
   FMN + H+ + NADPH => Reduced FMN + NADP+  (cytosol)
   Genes: SO785_RS09415 [WP_003549689_1]

35. Ribosylnicotinamide kinase, EC 2.7.1.22
   ATP + N Ribosylnicotinamide C11H15N2O5 => ADP + H+ + NMN  (cytosol)

36. Thiamine kinase, EC 2.7.1.89
   ATP + Thiamin => ADP + H+ + Thiamin monophosphate  (cytosol)

37. Thiamine-phosphate kinase, EC 2.7.4.16
   ATP + Thiamin monophosphate => ADP + Thiamine diphosphate  (cytosol)

38. Thiamin pyrophosphatase, EC 3.6.1.15
   H2O + Thiamine diphosphate => H+ + Phosphate + Thiamin monophosphate  (cytosol)
   Genes: SO785_RS06305 [WP_003546138_1]

39. L-aspartate oxidase
   L-Aspartate + Ubiquinone-8 => H+ + Iminoaspartate + Ubiquinol-8  (cytosol)

40. Quinolinate synthase, EC 2.5.1.72
   Dihydroxyacetone phosphate + Iminoaspartate => 2 H2O + Phosphate + Quinolinate  (cytosol)

41. Nicotinate-nucleotide diphosphorylase (carboxylating), EC 2.4.2.19
   2 H+ + 5-Phospho-alpha-D-ribose 1-diphosphate + Quinolinate => CO2 + Nicotinate D-ribonucleotide + Diphosphate  (cytosol)

42. L-aspartate oxidase, EC 1.5.99
   L-Aspartate + Fumarate => H+ + Iminoaspartate + Succinate  (cytosol)

43. Chorismate pyruvate lyase, EC 4.1.3.40
   Chorismate => 4-Hydroxybenzoate + Pyruvate  (cytosol)

44. 1-deoxy-D-xylulose 5-phosphate synthase, EC 2.2.1.7
   Glyceraldehyde 3-phosphate + H+ + Pyruvate => CO2 + 1-deoxy-D-xylulose 5-phosphate  (cytosol)
   Genes: SO785_RS07005 [WP_003549091_1]

45. 2-Methyl-4-amino-5-hydroxymethylpyrimidine diphosphatase
   2-Methyl-4-amino-5-hydroxymethylpyrimidine diphosphate + H2O => 4-Amino-2-methyl-5-phosphomethylpyrimidine + H+ + Phosphate  (cytosol)
   Genes: SO785_RS06305 [WP_003546138_1] or SO785_RS05605 [WP_011254202_1]

46. Phosphomethylpyrimidine kinase, EC 2.7.4.7
   4-Amino-2-methyl-5-phosphomethylpyrimidine + ATP => 2-Methyl-4-amino-5-hydroxymethylpyrimidine diphosphate + ADP  (cytosol)
   Genes: thiD [WP_003549612_1] or SO785_RS03680 [WP_011254313_1]

47. D-alanine transaminase
   D-Alanine + Pyridoxal 5'-phosphate => Pyridoxamine 5'-phosphate + Pyruvate  (cytosol)
   Genes: glyA [WP_003548972_1]

48. Pyridoxamine 5'-phosphate oxidase, EC 1.4.3.5
   H2O + O2 + Pyridoxamine 5'-phosphate => Hydrogen peroxide + Ammonium + Pyridoxal 5'-phosphate  (cytosol)

49. Alanine transaminase
   L-Alanine + Pyridoxal 5'-phosphate => Pyridoxamine 5'-phosphate + Pyruvate  (cytosol)
   Genes: glyA [WP_003548972_1]

50. Pyridoxal 5-phosphate phosphatase, EC 3.1.3.74
   H2O + Pyridoxal 5'-phosphate => Phosphate + Pyridoxal  (cytosol)
   Genes: SO785_RS05130 [WP_003546611_1] or SO785_RS08850 [WP_003549462_1] or SO785_RS05605 [WP_011254202_1]

51. Pyridoxal kinase, EC 2.7.1.35
   ATP + Pyridoxal => ADP + H+ + Pyridoxal 5'-phosphate  (cytosol)

Genes: SO785_RS06305, SO785_RS05605, thrC, acpS, glyA, SO785_RS04170, SO785_RS02220, coaE, SO785_RS07005, ribF, SO785_RS09415, WP_075917335.1, SO785_RS03220, SO785_RS02705, SO785_RS05395, SO785_RS04030, fni, ligA, SO785_RS05390, nadE, SO785_RS01285, SO785_RS01800, SO785_RS05130, thiD, SO785_RS03680, udk, coaA, coaBC, coaD, citC, SO785_RS08850